Generated by homology with MetaCyc database (JunGeng/Microbiota-D3): sucrose biosynthesis I (from photosynthesis)
Organism: Oribacterium sinus F0268
4 reactions and 4 genes.

- beta-D-fructose 1,6-bisphosphate <-> glycerone phosphate + D-glyceraldehyde 3-phosphate in the system. fructose-bisphosphate aldolase;fructose-1,6-bisphosphate aldolase;D-fructose-1,6-bisphosphate D-glyceraldehyde-3-phosphate-lyase (glycerone-phosphate-forming);fructose bisphosphate aldolase;D-fructose 1,6-bisphosphate aldolase (EC 4.1.2.13), encoded by fba.
- D-glyceraldehyde 3-phosphate + NAD+ + phosphate <-> 3-phospho-D-glyceroyl-phosphate + NADH + H+ in the system. glyceraldehyde-3-phosphate dehydrogenase;NAD-dependent glyceraldehyde-3-phosphate dehydrogenase;NAD+-dependent glyceraldehyde-3-phosphate dehydrogenase;glyceraldehyde 3-phosphate dehydrogenase (EC 1.2.1.12), encoded by gap.
- ATP + 3-phospho-D-glycerate <-> ADP + 3-phospho-D-glyceroyl-phosphate in the system. phosphoglycerate kinase;3-phosphoglycerate kinase (EC 2.7.2.3), encoded by WP_040648449.1.
- D-glucose-6-phosphate <-> beta-D-fructofuranose 6-phosphate in the system. phosphohexose isomerase;phosphoglucose isomerase;glucose-6-phosphate isomerase;Glucose-6-phosphate isomerase;glucose 6-phosphate isomerase (EC 5.3.1.9), encoded by WP_007156451.1.